Isoquinoline alkaloid biosynthesis in Rahnella aquatilis HX2
Subsystem of Path2Models BMID000000141968, a genome-scale metabolic model of Rahnella aquatilis HX2. It holds 2 reactions and 5 genes.
The model assigns no subsystems; reactions are grouped by the KEGG pathway of their KEGG reaction, so a group may be only a fragment of its pathway. Arrows are two-way because the pipeline did not curate directions.

reaction | equation | compartment | EC | gene rule | PMID
L-tyrosine:2-oxoglutarate aminotransferase | 2-oxoglutarate + L-tyrosine zwitterion <-> 3-(4-hydroxyphenyl)pyruvate + L-glutamate | intracellular | 2.6.1.1, 2.6.1.5, 2.6.1.57, 2.6.1.9 | Q7S_08040 or Q7S_13500 or Q7S_08625 or Q7S_10960 or Q7S_20735 | -
L-Tyrosine:oxygen oxidoreductase (deaminating) | H(+) + H2O + dioxygen + L-tyrosine zwitterion <-> H(+) + NH4(+) + 3-(4-hydroxyphenyl)pyruvate + hydrogen peroxide | intracellular | 1.4.3.2 | Q7S_08040 or Q7S_08625 or Q7S_10960 or Q7S_13500 or Q7S_20735 | -

Genes: Q7S_08040, Q7S_13500, Q7S_08625, Q7S_10960, Q7S_20735